A KEGG organism pathway
Organism: Yersinia pseudotuberculosis EP2/+ (Prokaryotes > Bacteria > Enterobacteria > Yersinia)
The steps and any description are KEGG's general ones. This genome's genes are matched to them by orthology.

## Reaction sequence 1 (genes listed for only part of it)
1. D-Glucose 1-phosphate => dTDP-glucose. dTTP + D-Glucose 1-phosphate <=> Diphosphate + dTDP-glucose (R02328, EC 2.7.7.24). Catalysed by glucose-1-phosphate thymidylyltransferase: rfbA (BZ20_1952).
2. dTDP-glucose => dTDP-4-oxo-6-deoxy-D-glucose. dTDP-glucose <=> dTDP-4-oxo-6-deoxy-D-glucose + H2O (R06513, EC 4.2.1.46). Catalysed by dTDP-glucose 4,6-dehydratase: rfbB (BZ20_1953).
3. dTDP-4-oxo-6-deoxy-D-glucose => dTDP-4-dehydro-beta-L-rhamnose. Reaction R06514. No gene is listed for this step.
4. dTDP-4-dehydro-beta-L-rhamnose => dTDP-L-rhamnose. Reaction R02777. No gene is listed for this step.

## Further reactions
  D-Glucose 1-phosphate <=> D-Glucose 6-phosphate (R08639, EC 5.4.2.2). Catalysed by phosphoglucomutase: pgm (BZ20_3249).
  1D-myo-Inositol 3-phosphate => myo-Inositol. 1D-myo-Inositol 3-phosphate + H2O <=> myo-Inositol + Orthophosphate (R01187, EC 3.1.3.25). Catalysed by myo-inositol-1(or 4)-monophosphatase: suhB (BZ20_3347).
  myo-Inositol => 2,4,6/3,5-Pentahydroxycyclohexanone. myo-Inositol + NAD+ <=> 2,4,6/3,5-Pentahydroxycyclohexanone + NADH + H+ (R01183, EC 1.1.1.18). Catalysed by myo-inositol 2-dehydrogenase / D-chiro-inositol 1-dehydrogenase: iolG (BZ20_953).
  D-Glucose => D-Glucose 6-phosphate. ATP + D-Glucose <=> ADP + D-Glucose 6-phosphate (R00299, EC 2.7.1.2). Catalysed by glucokinase: glk (BZ20_3508).

The pathway described above: Streptomycin biosynthesis - Yersinia pseudotuberculosis EP2/+
KEGG pathway ypr00521
Class: Metabolism > Biosynthesis of other secondary metabolites
